Pathway: Metabolic pathways - Comamonas flocculans (part 1 of 8)
KEGG pathway cof01100
Organism: Comamonas flocculans (Prokaryotes > Bacteria > Betaproteobacteria > Comamonas)
Projected from a reference pathway through KEGG orthologs, so not all of it need apply to this organism.
Class: Pathway map

[Fatty acid biosynthesis, elongation (module M00083, complete in this genome)]
1) Acetyl-[acyl-carrier protein] + Malonyl-[acyl-carrier protein] <=> Acetoacetyl-[acp]. Acetyl-[acyl-carrier protein] + Malonyl-[acyl-carrier protein] <=> Acetoacetyl-[acp] + CO2 + Acyl-carrier protein (R04355, EC 2.3.1.179, 2.3.1.41). Catalysed by 3-oxoacyl-[acyl-carrier-protein] synthase I: fabB (FOZ74_09300); 3-oxoacyl-[acyl-carrier-protein] synthase II: fabF (FOZ74_03550).
2) Acetoacetyl-[acp] <=> (3R)-3-Hydroxybutanoyl-[acyl-carrier protein]. (3R)-3-Hydroxybutanoyl-[acyl-carrier protein] + NADP+ <=> Acetoacetyl-[acp] + NADPH + H+ (R04533, EC 1.1.1.100). Catalysed by 3-oxoacyl-[acyl-carrier protein] reductase: fabG (FOZ74_03560), FOZ74_06825.
3) (3R)-3-Hydroxybutanoyl-[acyl-carrier protein] <=> But-2-enoyl-[acyl-carrier protein]. (3R)-3-Hydroxybutanoyl-[acyl-carrier protein] <=> But-2-enoyl-[acyl-carrier protein] + H2O (R04428, EC 4.2.1.59). Catalysed by 3-hydroxyacyl-[acyl-carrier protein] dehydratase / trans-2-decenoyl-[acyl-carrier protein] isomerase: fabA (FOZ74_09295); 3-hydroxyacyl-[acyl-carrier-protein] dehydratase: fabZ (FOZ74_01970).
4) But-2-enoyl-[acyl-carrier protein] <=> Butyryl-[acp]. Butyryl-[acp] + NAD+ <=> But-2-enoyl-[acyl-carrier protein] + NADH + H+ (R04429, EC 1.3.1.9). Catalysed by enoyl-[acyl-carrier protein] reductase I: fabI (FOZ74_11290). Alternatively: Butyryl-[acp] + NADP+ <=> But-2-enoyl-[acyl-carrier protein] + NADPH + H+ (R04430, EC 1.3.1.10). Catalysed by enoyl-[acyl-carrier protein] reductase I: fabI.
5) Butyryl-[acp] + Malonyl-[acyl-carrier protein] <=> 3-Oxohexanoyl-[acp]. Butyryl-[acp] + Malonyl-[acyl-carrier protein] <=> 3-Oxohexanoyl-[acp] + CO2 + Acyl-carrier protein (R04952, EC 2.3.1.179, 2.3.1.41). Catalysed by 3-oxoacyl-[acyl-carrier-protein] synthase I: fabB; 3-oxoacyl-[acyl-carrier-protein] synthase II: fabF.
6) 3-Oxohexanoyl-[acp] <=> (3R)-3-Hydroxyhexanoyl-[acyl-carrier protein]. (3R)-3-Hydroxyhexanoyl-[acyl-carrier protein] + NADP+ <=> 3-Oxohexanoyl-[acp] + NADPH + H+ (R04953, EC 1.1.1.100). Catalysed by 3-oxoacyl-[acyl-carrier protein] reductase: fabG, FOZ74_06825.
7) (3R)-3-Hydroxyhexanoyl-[acyl-carrier protein] <=> trans-Hex-2-enoyl-[acp]. (3R)-3-Hydroxyhexanoyl-[acyl-carrier protein] <=> trans-Hex-2-enoyl-[acp] + H2O (R04954, EC 4.2.1.59). Catalysed by 3-hydroxyacyl-[acyl-carrier protein] dehydratase / trans-2-decenoyl-[acyl-carrier protein] isomerase: fabA; 3-hydroxyacyl-[acyl-carrier-protein] dehydratase: fabZ.
8) trans-Hex-2-enoyl-[acp] <=> Hexanoyl-[acp]. Hexanoyl-[acp] + NAD+ <=> trans-Hex-2-enoyl-[acp] + NADH + H+ (R04955, EC 1.3.1.9). Catalysed by enoyl-[acyl-carrier protein] reductase I: fabI. Alternatively: Hexanoyl-[acp] + NADP+ <=> trans-Hex-2-enoyl-[acp] + NADPH + H+ (R04956, EC 1.3.1.10). Catalysed by enoyl-[acyl-carrier protein] reductase I: fabI.
9) Hexanoyl-[acp] + Malonyl-[acyl-carrier protein] <=> 3-Oxooctanoyl-[acp]. Hexanoyl-[acp] + Malonyl-[acyl-carrier protein] <=> 3-Oxooctanoyl-[acp] + CO2 + Acyl-carrier protein (R04957, EC 2.3.1.179, 2.3.1.41). Catalysed by 3-oxoacyl-[acyl-carrier-protein] synthase I: fabB; 3-oxoacyl-[acyl-carrier-protein] synthase II: fabF.
10) 3-Oxooctanoyl-[acp] <=> (3R)-3-Hydroxyoctanoyl-[acyl-carrier protein]. (3R)-3-Hydroxyoctanoyl-[acyl-carrier protein] + NADP+ <=> 3-Oxooctanoyl-[acp] + NADPH + H+ (R04536, EC 1.1.1.100). Catalysed by 3-oxoacyl-[acyl-carrier protein] reductase: fabG, FOZ74_06825.
11) (3R)-3-Hydroxyoctanoyl-[acyl-carrier protein] <=> trans-Oct-2-enoyl-[acp]. (3R)-3-Hydroxyoctanoyl-[acyl-carrier protein] <=> trans-Oct-2-enoyl-[acp] + H2O (R04537, EC 4.2.1.59). Catalysed by 3-hydroxyacyl-[acyl-carrier protein] dehydratase / trans-2-decenoyl-[acyl-carrier protein] isomerase: fabA; 3-hydroxyacyl-[acyl-carrier-protein] dehydratase: fabZ.
12) trans-Oct-2-enoyl-[acp] <=> Octanoyl-[acp]. Octanoyl-[acp] + NAD+ <=> trans-Oct-2-enoyl-[acp] + NADH + H+ (R04958, EC 1.3.1.9). Catalysed by enoyl-[acyl-carrier protein] reductase I: fabI. Alternatively: Octanoyl-[acp] + NADP+ <=> trans-Oct-2-enoyl-[acp] + NADPH + H+ (R04959, EC 1.3.1.10). Catalysed by enoyl-[acyl-carrier protein] reductase I: fabI.
13) Octanoyl-[acp] + Malonyl-[acyl-carrier protein] <=> 3-Oxodecanoyl-[acp]. Octanoyl-[acp] + Malonyl-[acyl-carrier protein] <=> 3-Oxodecanoyl-[acp] + CO2 + Acyl-carrier protein (R04960, EC 2.3.1.179, 2.3.1.41). Catalysed by 3-oxoacyl-[acyl-carrier-protein] synthase I: fabB; 3-oxoacyl-[acyl-carrier-protein] synthase II: fabF.
14) 3-Oxodecanoyl-[acp] <=> (3R)-3-Hydroxydecanoyl-[acyl-carrier protein]. (3R)-3-Hydroxydecanoyl-[acyl-carrier protein] + NADP+ <=> 3-Oxodecanoyl-[acp] + NADPH (R04534, EC 1.1.1.100). Catalysed by 3-oxoacyl-[acyl-carrier protein] reductase: fabG, FOZ74_06825.
15) (3R)-3-Hydroxydecanoyl-[acyl-carrier protein] <=> trans-Dec-2-enoyl-[acp]. (3R)-3-Hydroxydecanoyl-[acyl-carrier protein] <=> trans-Dec-2-enoyl-[acp] + H2O (R04535, EC 4.2.1.59). Catalysed by 3-hydroxyacyl-[acyl-carrier protein] dehydratase / trans-2-decenoyl-[acyl-carrier protein] isomerase: fabA; 3-hydroxyacyl-[acyl-carrier-protein] dehydratase: fabZ.
16) trans-Dec-2-enoyl-[acp] <=> Decanoyl-[acp]. Decanoyl-[acp] + NAD+ <=> trans-Dec-2-enoyl-[acp] + NADH + H+ (R04961, EC 1.3.1.9). Catalysed by enoyl-[acyl-carrier protein] reductase I: fabI. Alternatively: Decanoyl-[acp] + NADP+ <=> trans-Dec-2-enoyl-[acp] + NADPH + H+ (R04962, EC 1.3.1.10). Catalysed by enoyl-[acyl-carrier protein] reductase I: fabI.
17) Decanoyl-[acp] + Malonyl-[acyl-carrier protein] <=> 3-Oxododecanoyl-[acp]. Decanoyl-[acp] + Malonyl-[acyl-carrier protein] <=> 3-Oxododecanoyl-[acp] + CO2 + Acyl-carrier protein (R04963, EC 2.3.1.179, 2.3.1.41). Catalysed by 3-oxoacyl-[acyl-carrier-protein] synthase I: fabB; 3-oxoacyl-[acyl-carrier-protein] synthase II: fabF.
18) 3-Oxododecanoyl-[acp] <=> (3R)-3-Hydroxydodecanoyl-[acyl-carrier protein]. (3R)-3-Hydroxydodecanoyl-[acyl-carrier protein] + NADP+ <=> 3-Oxododecanoyl-[acp] + NADPH + H+ (R04964, EC 1.1.1.100). Catalysed by 3-oxoacyl-[acyl-carrier protein] reductase: fabG, FOZ74_06825.
19) (3R)-3-Hydroxydodecanoyl-[acyl-carrier protein] <=> trans-Dodec-2-enoyl-[acp]. (3R)-3-Hydroxydodecanoyl-[acyl-carrier protein] <=> trans-Dodec-2-enoyl-[acp] + H2O (R04965, EC 4.2.1.59). Catalysed by 3-hydroxyacyl-[acyl-carrier protein] dehydratase / trans-2-decenoyl-[acyl-carrier protein] isomerase: fabA; 3-hydroxyacyl-[acyl-carrier-protein] dehydratase: fabZ.
20) trans-Dodec-2-enoyl-[acp] <=> Dodecanoyl-[acyl-carrier protein]. Dodecanoyl-[acyl-carrier protein] + NAD+ <=> trans-Dodec-2-enoyl-[acp] + NADH + H+ (R04724, EC 1.3.1.9). Catalysed by enoyl-[acyl-carrier protein] reductase I: fabI. Alternatively: Dodecanoyl-[acyl-carrier protein] + NADP+ <=> trans-Dodec-2-enoyl-[acp] + NADPH + H+ (R04725, EC 1.3.1.10). Catalysed by enoyl-[acyl-carrier protein] reductase I: fabI.
21) Dodecanoyl-[acyl-carrier protein] + Malonyl-[acyl-carrier protein] <=> 3-Oxotetradecanoyl-[acp]. Dodecanoyl-[acyl-carrier protein] + Malonyl-[acyl-carrier protein] <=> 3-Oxotetradecanoyl-[acp] + CO2 + Acyl-carrier protein (R04726, EC 2.3.1.179, 2.3.1.41). Catalysed by 3-oxoacyl-[acyl-carrier-protein] synthase I: fabB; 3-oxoacyl-[acyl-carrier-protein] synthase II: fabF.
22) 3-Oxotetradecanoyl-[acp] <=> (3R)-3-Hydroxytetradecanoyl-[acyl-carrier protein]. (3R)-3-Hydroxytetradecanoyl-[acyl-carrier protein] + NADP+ <=> 3-Oxotetradecanoyl-[acp] + NADPH + H+ (R04566, EC 1.1.1.100). Catalysed by 3-oxoacyl-[acyl-carrier protein] reductase: fabG, FOZ74_06825.
23) (3R)-3-Hydroxytetradecanoyl-[acyl-carrier protein] <=> trans-Tetradec-2-enoyl-[acp]. (3R)-3-Hydroxytetradecanoyl-[acyl-carrier protein] <=> trans-Tetradec-2-enoyl-[acp] + H2O (R04568, EC 4.2.1.59). Catalysed by 3-hydroxyacyl-[acyl-carrier protein] dehydratase / trans-2-decenoyl-[acyl-carrier protein] isomerase: fabA; 3-hydroxyacyl-[acyl-carrier-protein] dehydratase: fabZ.
24) trans-Tetradec-2-enoyl-[acp] <=> Tetradecanoyl-[acp]. Tetradecanoyl-[acp] + NAD+ <=> trans-Tetradec-2-enoyl-[acp] + NADH + H+ (R04966, EC 1.3.1.9). Catalysed by enoyl-[acyl-carrier protein] reductase I: fabI. Alternatively: Tetradecanoyl-[acp] + NADP+ <=> trans-Tetradec-2-enoyl-[acp] + NADPH + H+ (R04967, EC 1.3.1.10). Catalysed by enoyl-[acyl-carrier protein] reductase I: fabI.
25) Tetradecanoyl-[acp] + Malonyl-[acyl-carrier protein] <=> 3-Oxohexadecanoyl-[acp]. Tetradecanoyl-[acp] + Malonyl-[acyl-carrier protein] <=> 3-Oxohexadecanoyl-[acp] + CO2 + Acyl-carrier protein (R04968, EC 2.3.1.179, 2.3.1.41). Catalysed by 3-oxoacyl-[acyl-carrier-protein] synthase I: fabB; 3-oxoacyl-[acyl-carrier-protein] synthase II: fabF.
26) 3-Oxohexadecanoyl-[acp] <=> (3R)-3-Hydroxypalmitoyl-[acyl-carrier protein]. (3R)-3-Hydroxypalmitoyl-[acyl-carrier protein] + NADP+ <=> 3-Oxohexadecanoyl-[acp] + NADPH + H+ (R04543, EC 1.1.1.100). Catalysed by 3-oxoacyl-[acyl-carrier protein] reductase: fabG, FOZ74_06825.
27) (3R)-3-Hydroxypalmitoyl-[acyl-carrier protein] <=> trans-Hexadec-2-enoyl-[acp]. (3R)-3-Hydroxypalmitoyl-[acyl-carrier protein] <=> trans-Hexadec-2-enoyl-[acp] + H2O (R04544, EC 4.2.1.59). Catalysed by 3-hydroxyacyl-[acyl-carrier protein] dehydratase / trans-2-decenoyl-[acyl-carrier protein] isomerase: fabA; 3-hydroxyacyl-[acyl-carrier-protein] dehydratase: fabZ.
28) trans-Hexadec-2-enoyl-[acp] <=> Hexadecanoyl-[acp]. Hexadecanoyl-[acp] + NAD+ <=> trans-Hexadec-2-enoyl-[acp] + NADH + H+ (R04969, EC 1.3.1.9). Catalysed by enoyl-[acyl-carrier protein] reductase I: fabI. Alternatively: Hexadecanoyl-[acp] + NADP+ <=> trans-Hexadec-2-enoyl-[acp] + NADPH + H+ (R04970, EC 1.3.1.10). Catalysed by enoyl-[acyl-carrier protein] reductase I: fabI.

[beta-Oxidation (module M00087, complete in this genome)]
1) Palmitoyl-CoA <=> trans-Hexadec-2-enoyl-CoA. Palmitoyl-CoA + FAD <=> trans-Hexadec-2-enoyl-CoA + FADH2 (R01279, EC 1.3.8.7, 1.3.8.8). Catalysed by acyl-CoA dehydrogenase: FOZ74_00720, FOZ74_09760; long-chain-acyl-CoA dehydrogenase: FOZ74_09850.
2) trans-Hexadec-2-enoyl-CoA <=> (S)-3-Hydroxyhexadecanoyl-CoA. (S)-3-Hydroxyhexadecanoyl-CoA <=> trans-Hexadec-2-enoyl-CoA + H2O (R04738, EC 4.2.1.17). Catalysed by enoyl-CoA hydratase: FOZ74_04650; 3-hydroxyacyl-CoA dehydrogenase / enoyl-CoA hydratase / 3-hydroxybutyryl-CoA epimerase: FOZ74_09840.
3) (S)-3-Hydroxyhexadecanoyl-CoA <=> 3-Oxopalmitoyl-CoA. (S)-3-Hydroxyhexadecanoyl-CoA + NAD+ <=> 3-Oxopalmitoyl-CoA + NADH + H+ (R04737, EC 1.1.1.35). Catalysed by 3-hydroxyacyl-CoA dehydrogenase / enoyl-CoA hydratase / 3-hydroxybutyryl-CoA epimerase: FOZ74_09840; 3-hydroxyacyl-CoA dehydrogenase: FOZ74_09705, FOZ74_14260.
4) 3-Oxopalmitoyl-CoA <=> Tetradecanoyl-CoA + Acetyl-CoA. Tetradecanoyl-CoA + Acetyl-CoA <=> CoA + 3-Oxopalmitoyl-CoA (R03991, EC 2.3.1.16). Catalysed by acetyl-CoA acyltransferase: FOZ74_09715, FOZ74_14265.
5) Tetradecanoyl-CoA <=> trans-Tetradec-2-enoyl-CoA. Tetradecanoyl-CoA + FAD <=> trans-Tetradec-2-enoyl-CoA + FADH2 (R03990, EC 1.3.8.7, 1.3.8.8). Catalysed by acyl-CoA dehydrogenase: FOZ74_00720, FOZ74_09760; long-chain-acyl-CoA dehydrogenase: FOZ74_09850.
6) trans-Tetradec-2-enoyl-CoA <=> (S)-3-Hydroxytetradecanoyl-CoA. (S)-3-Hydroxytetradecanoyl-CoA <=> trans-Tetradec-2-enoyl-CoA + H2O (R04740, EC 4.2.1.17). Catalysed by enoyl-CoA hydratase: FOZ74_04650; 3-hydroxyacyl-CoA dehydrogenase / enoyl-CoA hydratase / 3-hydroxybutyryl-CoA epimerase: FOZ74_09840.
7) (S)-3-Hydroxytetradecanoyl-CoA <=> 3-Oxotetradecanoyl-CoA. (S)-3-Hydroxytetradecanoyl-CoA + NAD+ <=> 3-Oxotetradecanoyl-CoA + NADH (R04739, EC 1.1.1.35). Catalysed by 3-hydroxyacyl-CoA dehydrogenase / enoyl-CoA hydratase / 3-hydroxybutyryl-CoA epimerase: FOZ74_09840; 3-hydroxyacyl-CoA dehydrogenase: FOZ74_09705, FOZ74_14260.
8) 3-Oxotetradecanoyl-CoA <=> Lauroyl-CoA + Acetyl-CoA. Lauroyl-CoA + Acetyl-CoA <=> CoA + 3-Oxotetradecanoyl-CoA (R03858, EC 2.3.1.16). Catalysed by acetyl-CoA acyltransferase: FOZ74_09715, FOZ74_14265.
9) Lauroyl-CoA <=> 2-trans-Dodecenoyl-CoA. Lauroyl-CoA + FAD <=> 2-trans-Dodecenoyl-CoA + FADH2 (R03857, EC 1.3.8.7, 1.3.8.8). Catalysed by acyl-CoA dehydrogenase: FOZ74_00720, FOZ74_09760; long-chain-acyl-CoA dehydrogenase: FOZ74_09850.
10) 2-trans-Dodecenoyl-CoA <=> (S)-3-Hydroxydodecanoyl-CoA. (S)-3-Hydroxydodecanoyl-CoA <=> 2-trans-Dodecenoyl-CoA + H2O (R04170, EC 4.2.1.17). Catalysed by enoyl-CoA hydratase: FOZ74_04650; 3-hydroxyacyl-CoA dehydrogenase / enoyl-CoA hydratase / 3-hydroxybutyryl-CoA epimerase: FOZ74_09840.
11) (S)-3-Hydroxydodecanoyl-CoA <=> 3-Oxododecanoyl-CoA. (S)-3-Hydroxydodecanoyl-CoA + NAD+ <=> 3-Oxododecanoyl-CoA + NADH + H+ (R04741, EC 1.1.1.35). Catalysed by 3-hydroxyacyl-CoA dehydrogenase / enoyl-CoA hydratase / 3-hydroxybutyryl-CoA epimerase: FOZ74_09840; 3-hydroxyacyl-CoA dehydrogenase: FOZ74_09705, FOZ74_14260.
12) 3-Oxododecanoyl-CoA <=> Decanoyl-CoA + Acetyl-CoA. Decanoyl-CoA + Acetyl-CoA <=> CoA + 3-Oxododecanoyl-CoA (R04742, EC 2.3.1.16). Catalysed by acetyl-CoA acyltransferase: FOZ74_09715, FOZ74_14265.
13) Decanoyl-CoA <=> trans-Dec-2-enoyl-CoA. Decanoyl-CoA + FAD <=> trans-Dec-2-enoyl-CoA + FADH2 (R04754, EC 1.3.8.7, 1.3.8.8). Catalysed by acyl-CoA dehydrogenase: FOZ74_00720, FOZ74_09760; long-chain-acyl-CoA dehydrogenase: FOZ74_09850.
14) trans-Dec-2-enoyl-CoA <=> (S)-Hydroxydecanoyl-CoA. (S)-Hydroxydecanoyl-CoA <=> trans-Dec-2-enoyl-CoA + H2O (R04744, EC 4.2.1.17). Catalysed by enoyl-CoA hydratase: FOZ74_04650; 3-hydroxyacyl-CoA dehydrogenase / enoyl-CoA hydratase / 3-hydroxybutyryl-CoA epimerase: FOZ74_09840.
15) (S)-Hydroxydecanoyl-CoA <=> 3-Oxodecanoyl-CoA. (S)-Hydroxydecanoyl-CoA + NAD+ <=> 3-Oxodecanoyl-CoA + NADH + H+ (R04743, EC 1.1.1.35). Catalysed by 3-hydroxyacyl-CoA dehydrogenase: FOZ74_09705, FOZ74_14260.
16) 3-Oxodecanoyl-CoA <=> Octanoyl-CoA + Acetyl-CoA. Octanoyl-CoA + Acetyl-CoA <=> CoA + 3-Oxodecanoyl-CoA (R03778, EC 2.3.1.16). Catalysed by acetyl-CoA acyltransferase: FOZ74_09715, FOZ74_14265.
17) Octanoyl-CoA <=> trans-Oct-2-enoyl-CoA. Octanoyl-CoA + FAD <=> trans-Oct-2-enoyl-CoA + FADH2 (R03777, EC 1.3.8.7, 1.3.8.8). Catalysed by acyl-CoA dehydrogenase: FOZ74_00720, FOZ74_09760; long-chain-acyl-CoA dehydrogenase: FOZ74_09850.
18) trans-Oct-2-enoyl-CoA <=> (S)-3-Hydroxyoctanoyl-CoA. (S)-3-Hydroxyoctanoyl-CoA <=> trans-Oct-2-enoyl-CoA + H2O (R04746, EC 4.2.1.17). Catalysed by enoyl-CoA hydratase: FOZ74_04650; 3-hydroxyacyl-CoA dehydrogenase / enoyl-CoA hydratase / 3-hydroxybutyryl-CoA epimerase: FOZ74_09840.
19) (S)-3-Hydroxyoctanoyl-CoA <=> 3-Oxooctanoyl-CoA. (S)-3-Hydroxyoctanoyl-CoA + NAD+ <=> 3-Oxooctanoyl-CoA + NADH + H+ (R04745, EC 1.1.1.35). Catalysed by 3-hydroxyacyl-CoA dehydrogenase / enoyl-CoA hydratase / 3-hydroxybutyryl-CoA epimerase: FOZ74_09840; 3-hydroxyacyl-CoA dehydrogenase: FOZ74_09705, FOZ74_14260.
20) 3-Oxooctanoyl-CoA <=> Hexanoyl-CoA + Acetyl-CoA. Hexanoyl-CoA + Acetyl-CoA <=> CoA + 3-Oxooctanoyl-CoA (R04747, EC 2.3.1.16). Catalysed by acetyl-CoA acyltransferase: FOZ74_09715, FOZ74_14265.
21) Hexanoyl-CoA <=> trans-Hex-2-enoyl-CoA. Hexanoyl-CoA + FAD <=> trans-Hex-2-enoyl-CoA + FADH2 (R04751, EC 1.3.8.1, 1.3.8.7, 1.3.8.8). Catalysed by butyryl-CoA dehydrogenase: FOZ74_04810; acyl-CoA dehydrogenase: FOZ74_00720, FOZ74_09760; long-chain-acyl-CoA dehydrogenase: FOZ74_09850.
22) trans-Hex-2-enoyl-CoA <=> (S)-Hydroxyhexanoyl-CoA. (S)-Hydroxyhexanoyl-CoA <=> trans-Hex-2-enoyl-CoA + H2O (R04749, EC 4.2.1.17). Catalysed by enoyl-CoA hydratase: FOZ74_04650; 3-hydroxyacyl-CoA dehydrogenase / enoyl-CoA hydratase / 3-hydroxybutyryl-CoA epimerase: FOZ74_09840.
23) (S)-Hydroxyhexanoyl-CoA <=> 3-Oxohexanoyl-CoA. (S)-Hydroxyhexanoyl-CoA + NAD+ <=> 3-Oxohexanoyl-CoA + NADH + H+ (R04748, EC 1.1.1.35). Catalysed by 3-hydroxyacyl-CoA dehydrogenase / enoyl-CoA hydratase / 3-hydroxybutyryl-CoA epimerase: FOZ74_09840; 3-hydroxyacyl-CoA dehydrogenase: FOZ74_09705, FOZ74_14260.
24) 3-Oxohexanoyl-CoA <=> Butanoyl-CoA + Acetyl-CoA. Acetyl-CoA + Butanoyl-CoA <=> CoA + 3-Oxohexanoyl-CoA (R01177, EC 2.3.1.16, 2.3.1.9). Catalysed by acetyl-CoA C-acetyltransferase: FOZ74_04830, FOZ74_07490, FOZ74_09845, FOZ74_14675; acetyl-CoA acyltransferase: FOZ74_09715, FOZ74_14265.
25) Butanoyl-CoA <=> Crotonoyl-CoA. Butanoyl-CoA + FAD <=> FADH2 + Crotonoyl-CoA (R01175, EC 1.3.8.1, 1.3.8.7). Catalysed by butyryl-CoA dehydrogenase: FOZ74_04810; acyl-CoA dehydrogenase: FOZ74_00720, FOZ74_09760.
26) Crotonoyl-CoA <=> (S)-3-Hydroxybutanoyl-CoA. (S)-3-Hydroxybutanoyl-CoA <=> Crotonoyl-CoA + H2O (R03026, EC 4.2.1.17). Catalysed by enoyl-CoA hydratase: FOZ74_04650; 3-hydroxyacyl-CoA dehydrogenase / enoyl-CoA hydratase / 3-hydroxybutyryl-CoA epimerase: FOZ74_09840.
27) (S)-3-Hydroxybutanoyl-CoA <=> Acetoacetyl-CoA. (S)-3-Hydroxybutanoyl-CoA + NAD+ <=> Acetoacetyl-CoA + NADH + H+ (R01975, EC 1.1.1.35). Catalysed by 3-hydroxyacyl-CoA dehydrogenase / enoyl-CoA hydratase / 3-hydroxybutyryl-CoA epimerase: FOZ74_09840; 3-hydroxyacyl-CoA dehydrogenase: FOZ74_09705, FOZ74_14260.
28) Acetoacetyl-CoA <=> Acetyl-CoA. 2 Acetyl-CoA <=> CoA + Acetoacetyl-CoA (R00238, EC 2.3.1.16, 2.3.1.9). Catalysed by acetyl-CoA C-acetyltransferase: FOZ74_04830, FOZ74_07490, FOZ74_09845, FOZ74_14675; acetyl-CoA acyltransferase: FOZ74_09715, FOZ74_14265.

[Catechol meta-cleavage, catechol => acetyl-CoA / 4-methylcatechol => propanoyl-CoA (module M00569, complete in this genome)]
1) Catechol <=> 2-Hydroxymuconate semialdehyde. Catechol + Oxygen <=> 2-Hydroxymuconate semialdehyde (R00816, EC 1.13.11.2). Catalysed by catechol 2,3-dioxygenase: FOZ74_08285.
2) 2-Hydroxymuconate semialdehyde <=> 2-Hydroxymuconate. 2-Hydroxymuconate semialdehyde + NAD+ + H2O <=> 2-Hydroxymuconate + NADH + H+ (R02762, EC 1.2.1.85). Catalysed by aminomuconate-semialdehyde/2-hydroxymuconate-6-semialdehyde dehydrogenase: FOZ74_08295.
3) 2-Hydroxymuconate <=> gamma-Oxalocrotonate (R03966, EC 5.3.2.6). Catalysed by 4-oxalocrotonate tautomerase: FOZ74_08330.
4) gamma-Oxalocrotonate <=> 2-Hydroxy-2,4-pentadienoate. gamma-Oxalocrotonate <=> 2-Hydroxy-2,4-pentadienoate + CO2 (R02602, EC 4.1.1.77). Catalysed by 2-oxo-3-hexenedioate decarboxylase: dmpH (FOZ74_08325).
* Alternative to steps 2-4: 2-Hydroxymuconate semialdehyde <=> 2-Hydroxy-2,4-pentadienoate. 2-Hydroxy-2,4-pentadienoate + Formate <=> 2-Hydroxymuconate semialdehyde + H2O (R02604, EC 3.7.1.9). Catalysed by 2-hydroxymuconate-semialdehyde hydrolase: FOZ74_08300.
5) 2-Hydroxy-2,4-pentadienoate <=> 4-Hydroxy-2-oxopentanoate. 2-Hydroxy-2,4-pentadienoate + H2O <=> 4-Hydroxy-2-oxopentanoate (R02601, EC 4.2.1.80). Catalysed by 2-oxopent-4-enoate/cis-2-oxohex-4-enoate hydratase: dmpE (FOZ74_08305).
6) 4-Hydroxy-2-oxopentanoate <=> Pyruvate + Acetaldehyde. Acetaldehyde + Pyruvate <=> 4-Hydroxy-2-oxopentanoate (R00750, EC 4.1.3.39). Catalysed by 4-hydroxy-2-oxovalerate/4-hydroxy-2-oxohexanoate aldolase: dmpG (FOZ74_08315).
7) Acetaldehyde <=> Acetyl-CoA. Acetaldehyde + CoA + NAD+ <=> Acetyl-CoA + NADH + H+ (R00228, EC 1.2.1.10). Catalysed by acetaldehyde/propanal dehydrogenase: FOZ74_08310.
8) New starting compound: 4-Methylcatechol <=> 2-Hydroxy-5-methyl-cis,cis-muconic semialdehyde. 4-Methylcatechol + Oxygen <=> 2-Hydroxy-5-methyl-cis,cis-muconic semialdehyde (R05295, EC 1.13.11.2). Catalysed by catechol 2,3-dioxygenase: FOZ74_08285.
9) 2-Hydroxy-5-methyl-cis,cis-muconic semialdehyde <=> 2-Hydroxy-5-methyl-cis,cis-muconate. 2-Hydroxy-5-methyl-cis,cis-muconic semialdehyde + NAD+ + H2O <=> 2-Hydroxy-5-methyl-cis,cis-muconate + NADH + H+ (R05353, EC 1.2.1.85). Catalysed by aminomuconate-semialdehyde/2-hydroxymuconate-6-semialdehyde dehydrogenase: FOZ74_08295.
10) 2-Hydroxy-5-methyl-cis,cis-muconate <=> 2-Oxo-5-methyl-cis-muconate (R05389, EC 5.3.2.6). Catalysed by 4-oxalocrotonate tautomerase: FOZ74_08330.
11) 2-Oxo-5-methyl-cis-muconate <=> 2-Hydroxy-cis-hex-2,4-dienoate. 2-Oxo-5-methyl-cis-muconate <=> 2-Hydroxy-cis-hex-2,4-dienoate + CO2 (R05374, EC 4.1.1.77). Catalysed by 2-oxo-3-hexenedioate decarboxylase: dmpH.
* Alternative to steps 9-11: 2-Hydroxy-5-methyl-cis,cis-muconic semialdehyde <=> 2-Hydroxy-cis-hex-2,4-dienoate. 2-Hydroxy-5-methyl-cis,cis-muconic semialdehyde + H2O <=> Formate + 2-Hydroxy-cis-hex-2,4-dienoate (R05865, EC 3.7.1.9). Catalysed by 2-hydroxymuconate-semialdehyde hydrolase: FOZ74_08300.
12) 2-Hydroxy-cis-hex-2,4-dienoate <=> 4-Hydroxy-2-oxohexanoic acid. 2-Hydroxy-cis-hex-2,4-dienoate + H2O <=> 4-Hydroxy-2-oxohexanoic acid (R05864, EC 4.2.1.132). Catalysed by 2-oxopent-4-enoate/cis-2-oxohex-4-enoate hydratase: dmpE.
13) 4-Hydroxy-2-oxohexanoic acid <=> Pyruvate + Propanal. Propanal + Pyruvate <=> 4-Hydroxy-2-oxohexanoic acid (R05298, EC 4.1.3.43). Catalysed by 4-hydroxy-2-oxovalerate/4-hydroxy-2-oxohexanoate aldolase: dmpG.
14) Propanal <=> Propanoyl-CoA. Propanal + NAD+ + CoA <=> Propanoyl-CoA + NADH + H+ (R09097, EC 1.2.1.87). Catalysed by acetaldehyde/propanal dehydrogenase: FOZ74_08310.

[Tetrahydrofolate biosynthesis, GTP => THF (module M00126, complete in this genome)]
1) GTP <=> Formamidopyrimidine nucleoside triphosphate. GTP + H2O <=> Formamidopyrimidine nucleoside triphosphate (R00428, EC 3.5.4.16). Catalysed by GTP cyclohydrolase IA: FOZ74_10620, FOZ74_13215.
2) Formamidopyrimidine nucleoside triphosphate <=> 2,5-Diaminopyrimidine nucleoside triphosphate. Formamidopyrimidine nucleoside triphosphate + H2O <=> 2,5-Diaminopyrimidine nucleoside triphosphate + Formate (R05046, EC 3.5.4.16). Catalysed by GTP cyclohydrolase IA: FOZ74_10620, FOZ74_13215.
3) 2,5-Diaminopyrimidine nucleoside triphosphate <=> 2,5-Diamino-6-(5'-triphosphoryl-3',4'-trihydroxy-2'-oxopentyl)-amino-4-oxopyrimidine (R05048, EC 3.5.4.16). Catalysed by GTP cyclohydrolase IA: FOZ74_10620, FOZ74_13215.
4) 2,5-Diamino-6-(5'-triphosphoryl-3',4'-trihydroxy-2'-oxopentyl)-amino-4-oxopyrimidine <=> 7,8-Dihydroneopterin 3'-triphosphate. 7,8-Dihydroneopterin 3'-triphosphate + H2O <=> 2,5-Diamino-6-(5'-triphosphoryl-3',4'-trihydroxy-2'-oxopentyl)-amino-4-oxopyrimidine (R04639, EC 3.5.4.16). Catalysed by GTP cyclohydrolase IA: FOZ74_10620, FOZ74_13215.
5) 7,8-Dihydroneopterin 3'-triphosphate <=> Dihydroneopterin phosphate. 7,8-Dihydroneopterin 3'-triphosphate + H2O <=> Dihydroneopterin phosphate + Diphosphate (R04638, EC 3.6.1.67). Catalysed by dihydroneopterin triphosphate diphosphatase: nudB (FOZ74_13200).
6) Dihydroneopterin phosphate <=> 7,8-Dihydroneopterin. Reaction R04621. No gene is listed for this step.
7) 7,8-Dihydroneopterin <=> 6-(Hydroxymethyl)-7,8-dihydropterin. 7,8-Dihydroneopterin <=> Glycolaldehyde + 6-(Hydroxymethyl)-7,8-dihydropterin (R03504, EC 4.1.2.25). Catalysed by 7,8-dihydroneopterin aldolase/epimerase/oxygenase: FOZ74_09185, FOZ74_09190.
8) 6-(Hydroxymethyl)-7,8-dihydropterin <=> 6-Hydroxymethyl-7,8-dihydropterin diphosphate. ATP + 6-(Hydroxymethyl)-7,8-dihydropterin <=> AMP + 6-Hydroxymethyl-7,8-dihydropterin diphosphate (R03503, EC 2.7.6.3). Catalysed by 2-amino-4-hydroxy-6-hydroxymethyldihydropteridine diphosphokinase: folK (FOZ74_15980).
9) From the product of step 7: 6-(Hydroxymethyl)-7,8-dihydropterin <=> Dihydropteroate. 6-(Hydroxymethyl)-7,8-dihydropterin + 4-Aminobenzoate <=> Dihydropteroate + H2O (R03066, EC 2.5.1.15). Catalysed by dihydropteroate synthase: folP (FOZ74_01110); dihydropteroate synthase type 1: sul1 (FOZ74_01875).
10) From the product of step 8: 6-Hydroxymethyl-7,8-dihydropterin diphosphate <=> Dihydropteroate. 6-Hydroxymethyl-7,8-dihydropterin diphosphate + 4-Aminobenzoate <=> Diphosphate + Dihydropteroate (R03067, EC 2.5.1.15). Catalysed by dihydropteroate synthase: folP; dihydropteroate synthase type 1: sul1.
11) Dihydropteroate <=> Dihydrofolate. ATP + Dihydropteroate + L-Glutamate <=> ADP + Orthophosphate + Dihydrofolate (R02237, EC 6.3.2.12, 6.3.2.17). Catalysed by dihydrofolate synthase / folylpolyglutamate synthase: folC (FOZ74_01215).
12) Dihydrofolate <=> Tetrahydrofolate. Tetrahydrofolate + NAD+ <=> Dihydrofolate + NADH + H+ (R00936, EC 1.5.1.3). Catalysed by dihydrofolate reductase: FOZ74_13195. Alternatively: Tetrahydrofolate + NADP+ <=> Dihydrofolate + NADPH + H+ (R00939, EC 1.5.1.3). Catalysed by dihydrofolate reductase: FOZ74_13195.

[Citrate cycle (TCA cycle, Krebs cycle) (module M00009, complete in this genome)]
1) Acetyl-CoA + Oxaloacetate <=> Citrate. Citrate + CoA <=> Acetyl-CoA + H2O + Oxaloacetate (R00351, EC 2.3.3.1, 2.3.3.5). Catalysed by citrate synthase: FOZ74_00405; 2-methylcitrate synthase: prpC (FOZ74_10925).
2) Citrate <=> Isocitrate. Citrate <=> cis-Aconitate + H2O (R01325, EC 4.2.1.3). Catalysed by aconitate hydratase 2 / 2-methylisocitrate dehydratase: acnB (FOZ74_00350); aconitate hydratase A / 2-methylisocitrate dehydratase: acnA (FOZ74_12670). Then: Isocitrate <=> cis-Aconitate + H2O (R01900, EC 4.2.1.3). Catalysed by aconitate hydratase 2 / 2-methylisocitrate dehydratase: acnB; aconitate hydratase A / 2-methylisocitrate dehydratase: acnA. Alternatively: Citrate <=> Isocitrate (R01324, EC 4.2.1.3). Catalysed by aconitate hydratase 2 / 2-methylisocitrate dehydratase: acnB; aconitate hydratase A / 2-methylisocitrate dehydratase: acnA.
3) Isocitrate <=> 2-Oxoglutarate. Isocitrate + NADP+ <=> Oxalosuccinate + NADPH + H+ (R01899, EC 1.1.1.42). Catalysed by isocitrate dehydrogenase: FOZ74_01610, FOZ74_15840. Then: Oxalosuccinate <=> 2-Oxoglutarate + CO2 (R00268, EC 1.1.1.42). Catalysed by isocitrate dehydrogenase: FOZ74_01610, FOZ74_15840. Alternatively: Isocitrate + NADP+ <=> 2-Oxoglutarate + CO2 + NADPH + H+ (R00267, EC 1.1.1.42). Catalysed by isocitrate dehydrogenase: FOZ74_01610, FOZ74_15840.
4) 2-Oxoglutarate + Enzyme N6-(lipoyl)lysine => [Dihydrolipoyllysine-residue succinyltransferase] S-succinyldihydrolipoyllysine. 2-Oxoglutarate + Thiamin diphosphate <=> 3-Carboxy-1-hydroxypropyl-ThPP + CO2 (R00621, EC 1.2.4.2). Catalysed by 2-oxoglutarate dehydrogenase E1 component: FOZ74_11345. Then: 3-Carboxy-1-hydroxypropyl-ThPP + Enzyme N6-(lipoyl)lysine <=> [Dihydrolipoyllysine-residue succinyltransferase] S-succinyldihydrolipoyllysine + Thiamin diphosphate (R03316, EC 1.2.4.2). Catalysed by 2-oxoglutarate dehydrogenase E1 component: FOZ74_11345. Alternatively: 2-Oxoglutarate + Enzyme N6-(lipoyl)lysine <=> [Dihydrolipoyllysine-residue succinyltransferase] S-succinyldihydrolipoyllysine + CO2 (R01700, EC 1.2.4.2). Catalysed by 2-oxoglutarate dehydrogenase E1 component: FOZ74_11345.
5) [Dihydrolipoyllysine-residue succinyltransferase] S-succinyldihydrolipoyllysine => Succinyl-CoA + Enzyme N6-(dihydrolipoyl)lysine. Succinyl-CoA + Enzyme N6-(dihydrolipoyl)lysine <=> CoA + [Dihydrolipoyllysine-residue succinyltransferase] S-succinyldihydrolipoyllysine (R02570, EC 2.3.1.61). Catalysed by 2-oxoglutarate dehydrogenase E2 component (dihydrolipoamide succinyltransferase): odhB (FOZ74_11350).
6) Enzyme N6-(dihydrolipoyl)lysine <=> Enzyme N6-(lipoyl)lysine. Enzyme N6-(dihydrolipoyl)lysine + NAD+ <=> Enzyme N6-(lipoyl)lysine + NADH + H+ (R07618, EC 1.8.1.4). Catalysed by dihydrolipoyl dehydrogenase: lpdA (FOZ74_00045), lpdA (FOZ74_09335), lpdA (FOZ74_11355).
7) Succinyl-CoA <=> Succinate. ATP + Succinate + CoA <=> ADP + Orthophosphate + Succinyl-CoA (R00405, EC 6.2.1.5). Catalysed by succinyl-CoA synthetase alpha subunit: sucD (FOZ74_08090); succinyl-CoA synthetase beta subunit: sucC (FOZ74_08085).
